A KEGG organism pathway
Organism: Octadecabacter temperatus (Prokaryotes > Bacteria > Alphaproteobacteria > Octadecabacter)
Projected from a reference pathway through KEGG orthologs, so not all of it need apply to this organism.

[Reaction sequence 1]
1. Nitrate => Nitrite. Nitrite + Acceptor + H2O <=> Nitrate + Reduced acceptor (R00798, EC 1.7.99.-). Catalysed by assimilatory nitrate reductase catalytic subunit: nasA (OSB_14720).
2. Nitrite => Ammonia. Ammonia + 3 NAD+ + 2 H2O <=> Nitrite + 3 NADH + 3 H+ (R00787, EC 1.7.1.4). Catalysed by nitrite reductase [NAD(P)H] small subunit: nasE (OSB_14710); nitrite reductase [NAD(P)H] large subunit: nasD (OSB_14700). Alternatively: Ammonia + 3 NADP+ + 2 H2O <=> Nitrite + 3 NADPH + 3 H+ (R00789, EC 1.7.1.4). Catalysed by nitrite reductase [NAD(P)H] small subunit: nasE; nitrite reductase [NAD(P)H] large subunit: nasD.

The pathway described above: Nitrogen cycle - Octadecabacter temperatus
KEGG pathway otm01310
Class: Pathway map

[Modules complete in this genome]
* Assimilatory nitrate reduction, nitrate => ammonia (M00531)
